KBase model GCF_000724775.3: Transport
Organism: Lysinibacillus fusiformis
90 reactions and 126 genes.
The model file names no subsystems; reactions are grouped by the subsystem or pathway that their identifiers have in BiGG, VMH, KEGG or MetaCyc, so a group may be only a fragment of its pathway.

reaction | equation | compartment | EC | gene rule | PMID
ADNt2r | H+ [extracellular space] + Adenosine [extracellular space] <=> H+ [cytosol] + Adenosine [cytosol] | several | - | HR49_RS05935 | -
Transport of dicarboxylates, extracellular | H+ [extracellular space] + Fumarate [extracellular space] <=> H+ [cytosol] + Fumarate [cytosol] | several | 2.A.56.-.- | HR49_RS08070 or HR49_RS19475 | -
Transport of succinate, extracellular | Succinate [extracellular space] + H+ [extracellular space] <=> Succinate [cytosol] + H+ [cytosol] | several | 2.A.56.-.- | HR49_RS08070 or HR49_RS19475 | -
L-methionine R-oxide transport via ABC system | H2O [cytosol] + ATP [cytosol] + L-methionine R-oxide [extracellular space] => ADP [cytosol] + Phosphate [cytosol] + H+ [cytosol] + L-methionine R-oxide [cytosol] | several | - | HR49_RS21480 and HR49_RS21490 and HR49_RS05070 and HR49_RS05065 | -
Lead (Pb+2) ABC transporter | H2O [cytosol] + ATP [cytosol] + Pb [cytosol] => ADP [cytosol] + Phosphate [cytosol] + H+ [cytosol] + Pb [extracellular space] | several | - | HR49_RS01300 and HR49_RS02520 and HR49_RS23705 and HR49_RS01335 and HR49_RS03785 | -
glycine transport in/out via proton symport | Glycine [extracellular space] + H+ [extracellular space] <=> Glycine [cytosol] + H+ [cytosol] | several | 2.A.3.1.- | HR49_RS08770 | -
arsenobetaine transport in via proton symport | H+ [extracellular space] + ARSENOBETAINE [extracellular space] <=> H+ [cytosol] + ARSENOBETAINE [cytosol] | several | - | HR49_RS02000 | -
oligopeptide-transporting ATPase | H2O [cytosol] + ATP [cytosol] + L-alanylglycine [extracellular space] => ADP [cytosol] + Phosphate [cytosol] + H+ [cytosol] + L-alanylglycine [cytosol] | several | 3.6.3.23, 3.A.1.5.- | (HR49_RS09185 and HR49_RS05965 and HR49_RS15125 and HR49_RS03870 and HR49_RS18840 and HR49_RS21415 and HR49_RS14825 and HR49_RS13040 and HR49_RS18860 and HR49_RS15525 and HR49_RS05840) or (HR49_RS18850 and HR49_RS14835 and opp3C and HR49_RS13050 and HR49_RS18830) or (HR49_RS18835 and HR49_RS13045 and HR49_RS09180 and HR49_RS05970 and HR49_RS21420 and HR49_RS03865 and HR49_RS15530 and HR49_RS15130 and HR49_RS05835 and HR49_RS18865 and HR49_RS14830) or (HR49_RS05820 and HR49_RS21435 and HR49_RS03875 and HR49_RS15515 and HR49_RS19935 and HR49_RS15115) or (HR49_RS18845 and HR49_RS02825 and HR49_RS18820 and HR49_RS14845 and HR49_RS05985 and HR49_RS13060 and HR49_RS09165) | -
deoxyuridine transport in via proton symport | H+ [extracellular space] + Deoxyuridine [extracellular space] <=> H+ [cytosol] + Deoxyuridine [cytosol] | several | - | HR49_RS05935 | -
Dipeptide transport via ABC system (ala-thr) | H2O [cytosol] + ATP [cytosol] + ala-L-Thr-L [extracellular space] => ADP [cytosol] + Phosphate [cytosol] + H+ [cytosol] + ala-L-Thr-L [cytosol] | several | 3.A.1.5.- | (HR49_RS05965 and HR49_RS09185 and HR49_RS15125 and HR49_RS03870 and HR49_RS18840 and HR49_RS14825 and HR49_RS21415 and HR49_RS18860 and HR49_RS15525 and HR49_RS13040 and HR49_RS05840) or (HR49_RS18850 and HR49_RS14835 and opp3C and HR49_RS13050 and HR49_RS18830) or (HR49_RS13045 and HR49_RS18835 and HR49_RS09180 and HR49_RS05970 and HR49_RS18865 and HR49_RS21420 and HR49_RS03865 and HR49_RS15130 and HR49_RS05835 and HR49_RS15530 and HR49_RS14830) or (HR49_RS05820 and HR49_RS21435 and HR49_RS03875 and HR49_RS15515 and HR49_RS19935 and HR49_RS15115) or (HR49_RS18845 and HR49_RS02825 and HR49_RS18820 and HR49_RS14845 and HR49_RS05985 and HR49_RS13060 and HR49_RS09165) | -
phosphate ABC transporter permease protein | PPi [cytosol] + H+ [cytosol] => PPi [extracellular space] + H+ [extracellular space] | several | - | HR49_RS02305 and HR49_RS14485 | -
Dipeptide transport via ABC system (ala-glu) | H2O [cytosol] + ATP [cytosol] + ala-L-glu-L [extracellular space] => ADP [cytosol] + Phosphate [cytosol] + H+ [cytosol] + ala-L-glu-L [cytosol] | several | 3.A.1.5.- | (HR49_RS09185 and HR49_RS05965 and HR49_RS15125 and HR49_RS03870 and HR49_RS18840 and HR49_RS21415 and HR49_RS14825 and HR49_RS13040 and HR49_RS18860 and HR49_RS15525 and HR49_RS05840) or (HR49_RS18850 and opp3C and HR49_RS14835 and HR49_RS13050 and HR49_RS18830) or (HR49_RS13045 and HR49_RS18835 and HR49_RS09180 and HR49_RS05970 and HR49_RS18865 and HR49_RS21420 and HR49_RS03865 and HR49_RS15130 and HR49_RS05835 and HR49_RS15530 and HR49_RS14830) or (HR49_RS05820 and HR49_RS21435 and HR49_RS03875 and HR49_RS15515 and HR49_RS19935 and HR49_RS15115) or (HR49_RS18845 and HR49_RS02825 and HR49_RS18820 and HR49_RS14845 and HR49_RS05985 and HR49_RS13060 and HR49_RS09165) | -
salicin transport via PEP:Pyr PTS | Phosphoenolpyruvate [cytosol] + Salicin [extracellular space] <=> Pyruvate [cytosol] + Salicin-6P [cytosol] | several | - | ptsP | -
INSt2r | H+ [extracellular space] + Inosine [extracellular space] <=> H+ [cytosol] + Inosine [cytosol] | several | - | HR49_RS05935 | -
Transport of cytidine, extracellular | H+ [extracellular space] + Cytidine [extracellular space] <=> H+ [cytosol] + Cytidine [cytosol] | several | - | HR49_RS05935 | -
menauinol oxidase (7:2 protons) | 0.5 O2 [cytosol] + 4 H+ [cytosol] + mql7 [cytosol] => H2O [cytosol] + 4 H+ [extracellular space] + Menaquinone 7 [cytosol] | several | - | qoxD and qoxA and qoxB and qoxA and qoxD and qoxC and qoxC and qoxB | -
cytochrome-c reductase (menaquinol 7: 3 protons) | H+ [cytosol] + 2 Cytochrome c3+ [cytosol] + mql7 [cytosol] <=> 3 H+ [extracellular space] + 2 Cytochrome c2+ [cytosol] + Menaquinone 7 [cytosol] | several | 1.10.2.2 | qcrB and HR49_RS16515 and HR49_RS16525 | -
cytochrome-c oxidase (H+/e- = 2) | 0.5 O2 [cytosol] + 6 H+ [cytosol] + 2 Cytochrome c2+ [cytosol] <=> H2O [cytosol] + 4 H+ [extracellular space] + 2 Cytochrome c3+ [cytosol] | several | 1.9.3.1 | HR49_RS19195 and HR49_RS19200 and ctaD and coxB | -
Transport of thymidine, extracellular | H+ [extracellular space] + Thymidine [extracellular space] <=> H+ [cytosol] + Thymidine [cytosol] | several | - | HR49_RS05935 | -
Branched chain amino acid:H+ symporter (Leucine) | H+ [extracellular space] + L-Leucine [extracellular space] <=> H+ [cytosol] + L-Leucine [cytosol] | several | - | brnQ and brnQ and brnQ | -
oligopeptide-transporting ATPase | H2O [cytosol] + ATP [cytosol] + Cys-Gly [extracellular space] => ADP [cytosol] + Phosphate [cytosol] + H+ [cytosol] + Cys-Gly [cytosol] | several | 3.6.3.23, 3.A.1.5.- | (HR49_RS09185 and HR49_RS05965 and HR49_RS15125 and HR49_RS03870 and HR49_RS18840 and HR49_RS21415 and HR49_RS14825 and HR49_RS13040 and HR49_RS18860 and HR49_RS15525 and HR49_RS05840) or (HR49_RS18850 and opp3C and HR49_RS14835 and HR49_RS13050 and HR49_RS18830) or (HR49_RS18835 and HR49_RS13045 and HR49_RS09180 and HR49_RS05970 and HR49_RS21420 and HR49_RS03865 and HR49_RS15530 and HR49_RS15130 and HR49_RS05835 and HR49_RS18865 and HR49_RS14830) or (HR49_RS05820 and HR49_RS21435 and HR49_RS03875 and HR49_RS15515 and HR49_RS19935 and HR49_RS15115) or (HR49_RS18845 and HR49_RS02825 and HR49_RS18820 and HR49_RS14845 and HR49_RS05985 and HR49_RS13060 and HR49_RS09165) | -
transport of (r)-3-hydroxybutanoate [extraorganism-cytosol](passive) | (R)-3-Hydroxybutanoate [extracellular space] <=> (R)-3-Hydroxybutanoate [cytosol] | several | - | HR49_RS19635 | -
Ammonia transport via diffusion | NH3 [extracellular space] <=> NH3 [cytosol] | several | - | HR49_RS03160 | -
oligopeptide-transporting ATPase | H2O [cytosol] + ATP [cytosol] + Gly-Met [extracellular space] => ADP [cytosol] + Phosphate [cytosol] + H+ [cytosol] + Gly-Met [cytosol] | several | 3.6.3.23, 3.A.1.5.- | (HR49_RS05965 and HR49_RS09185 and HR49_RS15125 and HR49_RS03870 and HR49_RS18840 and HR49_RS14825 and HR49_RS21415 and HR49_RS18860 and HR49_RS15525 and HR49_RS13040 and HR49_RS05840) or (HR49_RS18850 and opp3C and HR49_RS14835 and HR49_RS13050 and HR49_RS18830) or (HR49_RS18835 and HR49_RS13045 and HR49_RS09180 and HR49_RS05970 and HR49_RS21420 and HR49_RS03865 and HR49_RS15530 and HR49_RS15130 and HR49_RS05835 and HR49_RS18865 and HR49_RS14830) or (HR49_RS05820 and HR49_RS21435 and HR49_RS03875 and HR49_RS15515 and HR49_RS19935 and HR49_RS15115) or (HR49_RS18845 and HR49_RS02825 and HR49_RS18820 and HR49_RS14845 and HR49_RS05985 and HR49_RS13060 and HR49_RS09165) | -
Proline-specific permease | H+ [extracellular space] + GABA [extracellular space] <=> H+ [cytosol] + GABA [cytosol] | several | - | HR49_RS21450 | -
cytochrome oxidase bo3 (ubiquinol-8: 2.5 protons) | 0.5 O2 [cytosol] + 2.5 H+ [cytosol] + Ubiquinol-8 [cytosol] => H2O [cytosol] + 2.5 H+ [extracellular space] + Ubiquinone-8 [cytosol] | several | - | (HR49_RS03495 and HR49_RS03490) or HR49_RS06720 | -
Transport of deoxyadenosine, extracellular | H+ [extracellular space] + Deoxyadenosine [extracellular space] <=> H+ [cytosol] + Deoxyadenosine [cytosol] | several | - | HR49_RS05935 | -
oligopeptide-transporting ATPase | H2O [cytosol] + ATP [cytosol] + ala-L-asp-L [extracellular space] => ADP [cytosol] + Phosphate [cytosol] + H+ [cytosol] + ala-L-asp-L [cytosol] | several | 3.6.3.23, 3.A.1.5.- | (HR49_RS05965 and HR49_RS09185 and HR49_RS15125 and HR49_RS03870 and HR49_RS18840 and HR49_RS14825 and HR49_RS21415 and HR49_RS18860 and HR49_RS15525 and HR49_RS13040 and HR49_RS05840) or (HR49_RS18850 and HR49_RS14835 and opp3C and HR49_RS13050 and HR49_RS18830) or (HR49_RS13045 and HR49_RS18835 and HR49_RS09180 and HR49_RS05970 and HR49_RS18865 and HR49_RS21420 and HR49_RS03865 and HR49_RS15130 and HR49_RS05835 and HR49_RS15530 and HR49_RS14830) or (HR49_RS05820 and HR49_RS21435 and HR49_RS03875 and HR49_RS15515 and HR49_RS19935 and HR49_RS15115) or (HR49_RS18845 and HR49_RS02825 and HR49_RS18820 and HR49_RS14845 and HR49_RS05985 and HR49_RS13060 and HR49_RS09165) | -
Transport of deoxycytidine, extracellular | H+ [extracellular space] + Deoxycytidine [extracellular space] <=> H+ [cytosol] + Deoxycytidine [cytosol] | several | - | HR49_RS05935 | -
Branched chain amino acid:H+ symporter (Isoleucine) | H+ [extracellular space] + L-Isoleucine [extracellular space] <=> H+ [cytosol] + L-Isoleucine [cytosol] | several | - | brnQ and brnQ and brnQ | -
Gly-Phe ABC transporters | H2O [cytosol] + ATP [cytosol] + Gly-Phe [extracellular space] => ADP [cytosol] + Phosphate [cytosol] + H+ [cytosol] + Gly-Phe [cytosol] | several | 3.A.1.5.- | (HR49_RS05965 and HR49_RS09185 and HR49_RS15125 and HR49_RS03870 and HR49_RS18840 and HR49_RS14825 and HR49_RS21415 and HR49_RS18860 and HR49_RS15525 and HR49_RS13040 and HR49_RS05840) or (HR49_RS18850 and opp3C and HR49_RS14835 and HR49_RS13050 and HR49_RS18830) or (HR49_RS13045 and HR49_RS18835 and HR49_RS09180 and HR49_RS05970 and HR49_RS18865 and HR49_RS21420 and HR49_RS03865 and HR49_RS15130 and HR49_RS05835 and HR49_RS15530 and HR49_RS14830) or (HR49_RS05820 and HR49_RS21435 and HR49_RS03875 and HR49_RS15515 and HR49_RS19935 and HR49_RS15115) or (HR49_RS18845 and HR49_RS02825 and HR49_RS18820 and HR49_RS14845 and HR49_RS05985 and HR49_RS13060 and HR49_RS09165) | -
D-serine transport via proton symport | H+ [extracellular space] + D-Serine [extracellular space] <=> H+ [cytosol] + D-Serine [cytosol] | several | 2.A.3.1.- | HR49_RS08770 | -
ARGt2 | L-Arginine [extracellular space] + H+ [extracellular space] <=> L-Arginine [cytosol] + H+ [cytosol] | several | - | HR49_RS07755 and HR49_RS17140 and HR49_RS18715 | -
SERt2 | L-Serine [extracellular space] + H+ [extracellular space] <=> L-Serine [cytosol] + H+ [cytosol] | several | 2.A.42.-.- | HR49_RS08770 | -
ferrichrome transport via ABC system | H2O [cytosol] + ATP [cytosol] + Ferrichrome [extracellular space] => ADP [cytosol] + Phosphate [cytosol] + H+ [cytosol] + Ferrichrome [cytosol] | several | - | HR49_RS17855 | -
Butyro-betaine ABC transport | H2O [cytosol] + ATP [cytosol] + Butyro-betaine [extracellular space] => ADP [cytosol] + Phosphate [cytosol] + H+ [cytosol] + Butyro-betaine [cytosol] | several | - | HR49_RS17485 and HR49_RS17490 and HR49_RS14790 and HR49_RS17495 and HR49_RS19845 | -
Gly-Cys ABC transporters | H2O [cytosol] + ATP [cytosol] + Gly-Cys [extracellular space] => ADP [cytosol] + Phosphate [cytosol] + H+ [cytosol] + Gly-Cys [cytosol] | several | 3.A.1.5.- | (HR49_RS05965 and HR49_RS09185 and HR49_RS15125 and HR49_RS03870 and HR49_RS18840 and HR49_RS14825 and HR49_RS21415 and HR49_RS18860 and HR49_RS15525 and HR49_RS13040 and HR49_RS05840) or (HR49_RS18850 and opp3C and HR49_RS14835 and HR49_RS13050 and HR49_RS18830) or (HR49_RS13045 and HR49_RS18835 and HR49_RS09180 and HR49_RS05970 and HR49_RS18865 and HR49_RS21420 and HR49_RS03865 and HR49_RS15130 and HR49_RS05835 and HR49_RS15530 and HR49_RS14830) or (HR49_RS05820 and HR49_RS21435 and HR49_RS03875 and HR49_RS15515 and HR49_RS19935 and HR49_RS15115) or (HR49_RS18845 and HR49_RS02825 and HR49_RS18820 and HR49_RS14845 and HR49_RS05985 and HR49_RS13060 and HR49_RS09165) | -
deoxyguanosine transport in via proton symport | H+ [extracellular space] + Deoxyguanosine [extracellular space] <=> H+ [cytosol] + Deoxyguanosine [cytosol] | several | - | HR49_RS05935 | -
Xanthine ion-coupled transport | H+ [extracellular space] + XAN [extracellular space] <=> H+ [cytosol] + XAN [cytosol] | several | 2.A.40.-.- | HR49_RS22530 and HR49_RS17450 | -
oligopeptide-transporting ATPase | H2O [cytosol] + ATP [cytosol] + Gly-Gln [extracellular space] => ADP [cytosol] + Phosphate [cytosol] + H+ [cytosol] + Gly-Gln [cytosol] | several | 3.6.3.23, 3.A.1.5.- | (HR49_RS09185 and HR49_RS05965 and HR49_RS15125 and HR49_RS03870 and HR49_RS18840 and HR49_RS21415 and HR49_RS14825 and HR49_RS13040 and HR49_RS15525 and HR49_RS18860 and HR49_RS05840) or (HR49_RS18850 and opp3C and HR49_RS14835 and HR49_RS13050 and HR49_RS18830) or (HR49_RS13045 and HR49_RS18835 and HR49_RS09180 and HR49_RS05970 and HR49_RS18865 and HR49_RS21420 and HR49_RS03865 and HR49_RS15130 and HR49_RS05835 and HR49_RS15530 and HR49_RS14830) or (HR49_RS05820 and HR49_RS21435 and HR49_RS03875 and HR49_RS15515 and HR49_RS19935 and HR49_RS15115) or (HR49_RS18845 and HR49_RS02825 and HR49_RS18820 and HR49_RS14845 and HR49_RS05985 and HR49_RS13060 and HR49_RS09165) | -
allantoin transport in via proton symport | H+ [extracellular space] + Allantoin [extracellular space] <=> H+ [cytosol] + Allantoin [cytosol] | several | - | HR49_RS14595 or HR49_RS16115 | -
riboflavin transport in via proton symport | H+ [extracellular space] + Riboflavin [extracellular space] <=> H+ [cytosol] + Riboflavin [cytosol] | several | - | HR49_RS17580 | -
deoxyinosine transport in via proton symport | H+ [extracellular space] + Deoxyinosine [extracellular space] <=> H+ [cytosol] + Deoxyinosine [cytosol] | several | - | HR49_RS05935 | -
iron (III) dicitrate transport via ABC system | H2O [cytosol] + ATP [cytosol] + 2 Citrate [extracellular space] + fe3 [extracellular space] => ADP [cytosol] + Phosphate [cytosol] + H+ [cytosol] + 2 Citrate [cytosol] + fe3 [cytosol] | several | - | HR49_RS17230 | -
ATP phosphohydrolase (vitamin B12-importing) | H2O [cytosol] + ATP [cytosol] + Vitamin B12r [extracellular space] => ADP [cytosol] + Phosphate [cytosol] + H+ [cytosol] + Vitamin B12r [cytosol] | several | 3.6.3.33 | HR49_RS21170 and HR49_RS21175 and HR49_RS12990 and HR49_RS02920 and HR49_RS06205 and HR49_RS02215 and HR49_RS03035 and HR49_RS21180 and HR49_RS02930 and HR49_RS02925 and HR49_RS03040 | -
D-alanine transport via proton symport | H+ [extracellular space] + D-Alanine [extracellular space] <=> H+ [cytosol] + D-Alanine [cytosol] | several | 2.A.3.1.- | HR49_RS08770 or HR49_RS08770 | -
cytosine transport in via proton symport | H+ [extracellular space] + Cytosine [extracellular space] <=> H+ [cytosol] + Cytosine [cytosol] | several | - | HR49_RS14595 | -
Thiamine transporter | H+ [extracellular space] + Thiamin [extracellular space] <=> H+ [cytosol] + Thiamin [cytosol] | several | - | HR49_RS14595 | -
Arsenate transporter | Arsenate [cytosol] => Arsenate [extracellular space] | several | - | HR49_RS02250 | -
Inorganic phosphate transporter | Phosphate [cytosol] + H+ [cytosol] => Phosphate [extracellular space] + H+ [extracellular space] | several | 2.A.20.-.- | HR49_RS02305 and HR49_RS14485 | -
Alanine-Sodium symporter | L-Alanine [extracellular space] + Na+ [extracellular space] <=> L-Alanine [cytosol] + Na+ [cytosol] | several | - | HR49_RS05900 and HR49_RS02765 and HR49_RS14870 | -
ZN2t4 | Zn2+ [cytosol] + H+ [extracellular space] + K+ [extracellular space] <=> Zn2+ [extracellular space] + H+ [cytosol] + K+ [cytosol] | several | - | HR49_RS23720 | -
L-tryptophan transport in via proton symport | L-Tryptophan [extracellular space] + H+ [extracellular space] <=> L-Tryptophan [cytosol] + H+ [cytosol] | several | 2.A.3.1.- | HR49_RS04350 or HR49_RS11605 | -
Gly-Try ABC transporters | H2O [cytosol] + ATP [cytosol] + Gly-Tyr [extracellular space] => ADP [cytosol] + Phosphate [cytosol] + H+ [cytosol] + Gly-Tyr [cytosol] | several | 3.A.1.5.- | (HR49_RS09185 and HR49_RS05965 and HR49_RS15125 and HR49_RS03870 and HR49_RS18840 and HR49_RS21415 and HR49_RS14825 and HR49_RS13040 and HR49_RS18860 and HR49_RS15525 and HR49_RS05840) or (HR49_RS18850 and opp3C and HR49_RS14835 and HR49_RS13050 and HR49_RS18830) or (HR49_RS13045 and HR49_RS18835 and HR49_RS09180 and HR49_RS05970 and HR49_RS18865 and HR49_RS21420 and HR49_RS03865 and HR49_RS15130 and HR49_RS05835 and HR49_RS15530 and HR49_RS14830) or (HR49_RS05820 and HR49_RS21435 and HR49_RS03875 and HR49_RS15515 and HR49_RS19935 and HR49_RS15115) or (HR49_RS18845 and HR49_RS02825 and HR49_RS18820 and HR49_RS14845 and HR49_RS05985 and HR49_RS13060 and HR49_RS09165) | -
Proton sodium antiport | H+ [cytosol] + Na+ [extracellular space] <=> H+ [extracellular space] + Na+ [cytosol] | several | - | (HR49_RS23035 and HR49_RS23060) or nhaC | -
Glycine betaine transport via proton symport, reversible | H+ [extracellular space] + BET [extracellular space] <=> H+ [cytosol] + BET [cytosol] | several | 2.A.1.6.- | HR49_RS02000 | -
cobalt transport in/out via permease (no H+) | Co2+ [cytosol] <=> Co2+ [extracellular space] | several | - | corA and corA | -
arsenobetaine transport in via ABC system | H2O [cytosol] + ATP [cytosol] + ARSENOBETAINE [extracellular space] => ADP [cytosol] + Phosphate [cytosol] + H+ [cytosol] + ARSENOBETAINE [cytosol] | several | - | HR49_RS17485 and HR49_RS17490 and HR49_RS14790 and HR49_RS17495 and HR49_RS19845 | -
L-methionine S-oxide transport via ABC system | H2O [cytosol] + ATP [cytosol] + L-Methionine S-oxide [extracellular space] => ADP [cytosol] + Phosphate [cytosol] + H+ [cytosol] + L-Methionine S-oxide [cytosol] | several | - | HR49_RS21480 and HR49_RS21490 and HR49_RS05070 and HR49_RS05065 | -
oligopeptide-transporting ATPase | H2O [cytosol] + ATP [cytosol] + Ala-Leu [extracellular space] => ADP [cytosol] + Phosphate [cytosol] + H+ [cytosol] + Ala-Leu [cytosol] | several | 3.6.3.23, 3.A.1.5.- | (HR49_RS05965 and HR49_RS09185 and HR49_RS15125 and HR49_RS03870 and HR49_RS18840 and HR49_RS14825 and HR49_RS21415 and HR49_RS18860 and HR49_RS15525 and HR49_RS13040 and HR49_RS05840) or (HR49_RS18850 and HR49_RS14835 and opp3C and HR49_RS13050 and HR49_RS18830) or (HR49_RS13045 and HR49_RS18835 and HR49_RS09180 and HR49_RS05970 and HR49_RS18865 and HR49_RS21420 and HR49_RS03865 and HR49_RS15130 and HR49_RS05835 and HR49_RS15530 and HR49_RS14830) or (HR49_RS05820 and HR49_RS21435 and HR49_RS03875 and HR49_RS15515 and HR49_RS19935 and HR49_RS15115) or (HR49_RS18845 and HR49_RS02825 and HR49_RS18820 and HR49_RS14845 and HR49_RS05985 and HR49_RS13060 and HR49_RS09165) | -
cadminum transport out via antiport | H+ [extracellular space] + K+ [extracellular space] + Cd2+ [cytosol] <=> H+ [cytosol] + K+ [cytosol] + Cd2+ [extracellular space] | several | - | HR49_RS23720 | -
ethanolamine transport in/out via proton symport | H+ [extracellular space] + Aminoethanol [extracellular space] <=> H+ [cytosol] + Aminoethanol [cytosol] | several | 2.A.3.5.- | eutH | -
oligopeptide-transporting ATPase | H2O [cytosol] + ATP [cytosol] + gly-asp-L [extracellular space] => ADP [cytosol] + Phosphate [cytosol] + H+ [cytosol] + gly-asp-L [cytosol] | several | 3.6.3.23 | (HR49_RS09185 and HR49_RS05965 and HR49_RS15125 and HR49_RS03870 and HR49_RS18840 and HR49_RS21415 and HR49_RS14825 and HR49_RS13040 and HR49_RS18860 and HR49_RS15525 and HR49_RS05840) or (HR49_RS18850 and HR49_RS14835 and opp3C and HR49_RS13050 and HR49_RS18830) or (HR49_RS13045 and HR49_RS18835 and HR49_RS09180 and HR49_RS05970 and HR49_RS18865 and HR49_RS21420 and HR49_RS03865 and HR49_RS15130 and HR49_RS05835 and HR49_RS15530 and HR49_RS14830) or (HR49_RS05820 and HR49_RS21435 and HR49_RS03875 and HR49_RS15515 and HR49_RS19935 and HR49_RS15115) or (HR49_RS18845 and HR49_RS02825 and HR49_RS18820 and HR49_RS14845 and HR49_RS05985 and HR49_RS13060 and HR49_RS09165) | -
Fe(III)dicitrate-ABC transport | H2O [cytosol] + ATP [cytosol] + Fe(III)dicitrate [extracellular space] => ADP [cytosol] + Phosphate [cytosol] + H+ [cytosol] + Fe(III)dicitrate [cytosol] | several | 3.6.3.34, 7.2.2.r | HR49_RS17230 | -
Hypoxanthine ion-coupled transport | H+ [extracellular space] + HYXN [extracellular space] <=> H+ [cytosol] + HYXN [cytosol] | several | - | HR49_RS03335 | -
Dipeptide transport via ABC system (gly-pro-L) | H2O [cytosol] + ATP [cytosol] + gly-pro-L [extracellular space] => ADP [cytosol] + Phosphate [cytosol] + H+ [cytosol] + gly-pro-L [cytosol] | several | 3.A.1.5.- | (HR49_RS09185 and HR49_RS05965 and HR49_RS15125 and HR49_RS03870 and HR49_RS18840 and HR49_RS21415 and HR49_RS14825 and HR49_RS13040 and HR49_RS18860 and HR49_RS15525 and HR49_RS05840) or (HR49_RS18850 and HR49_RS14835 and opp3C and HR49_RS13050 and HR49_RS18830) or (HR49_RS13045 and HR49_RS18835 and HR49_RS09180 and HR49_RS05970 and HR49_RS18865 and HR49_RS21420 and HR49_RS03865 and HR49_RS15130 and HR49_RS05835 and HR49_RS15530 and HR49_RS14830) or (HR49_RS05820 and HR49_RS21435 and HR49_RS03875 and HR49_RS15515 and HR49_RS19935 and HR49_RS15115) or (HR49_RS18845 and HR49_RS02825 and HR49_RS18820 and HR49_RS14845 and HR49_RS05985 and HR49_RS13060 and HR49_RS09165) | -
sulfate transport in via proton symport | Sulfate [extracellular space] + H+ [extracellular space] <=> Sulfate [cytosol] + H+ [cytosol] | several | 2.A.53.-.- | HR49_RS05320 or (HR49_RS15740 and HR49_RS05925) | -
Gly-Leu ABC transporters | H2O [cytosol] + ATP [cytosol] + Gly-Leu [extracellular space] => ADP [cytosol] + Phosphate [cytosol] + H+ [cytosol] + Gly-Leu [cytosol] | several | 3.A.1.5.- | (HR49_RS05965 and HR49_RS09185 and HR49_RS15125 and HR49_RS03870 and HR49_RS18840 and HR49_RS14825 and HR49_RS21415 and HR49_RS18860 and HR49_RS15525 and HR49_RS13040 and HR49_RS05840) or (HR49_RS18850 and opp3C and HR49_RS14835 and HR49_RS13050 and HR49_RS18830) or (HR49_RS13045 and HR49_RS18835 and HR49_RS09180 and HR49_RS05970 and HR49_RS18865 and HR49_RS21420 and HR49_RS03865 and HR49_RS15130 and HR49_RS05835 and HR49_RS15530 and HR49_RS14830) or (HR49_RS05820 and HR49_RS21435 and HR49_RS03875 and HR49_RS15515 and HR49_RS19935 and HR49_RS15115) or (HR49_RS18845 and HR49_RS02825 and HR49_RS18820 and HR49_RS14845 and HR49_RS05985 and HR49_RS13060 and HR49_RS09165) | -
TYRt6 | H+ [extracellular space] + L-Tyrosine [extracellular space] <=> H+ [cytosol] + L-Tyrosine [cytosol] | several | 2.A.3.1.- | HR49_RS11605 | -
Biotin ABC transporter | H2O [cytosol] + ATP [cytosol] + BIOT [extracellular space] => ADP [cytosol] + Phosphate [cytosol] + H+ [cytosol] + BIOT [cytosol] | several | - | HR49_RS09120 and HR49_RS14390 | -
ABC-type manganese permease complex | H2O [cytosol] + ATP [cytosol] + Mn2+ [extracellular space] => ADP [cytosol] + Phosphate [cytosol] + Mn2+ [cytosol] + H+ [cytosol] | several | 3.6.3.35, 3.A.1.15.-, 7.2.2.c | HR49_RS09745 and HR49_RS09760 and HR49_RS09750 and HR49_RS09755 | -
O2 transport via diffusion | O2 [extracellular space] <=> O2 [cytosol] | several | - | - | -
Vitamin ABC transport | H2O [cytosol] + ATP [cytosol] + Vitamin B12 [extracellular space] => ADP [cytosol] + Phosphate [cytosol] + H+ [cytosol] + Vitamin B12 [cytosol] | several | - | HR49_RS21170 and HR49_RS21175 and HR49_RS12990 and HR49_RS02920 and HR49_RS06205 and HR49_RS02215 and HR49_RS03035 and HR49_RS21180 and HR49_RS02930 and HR49_RS02925 and HR49_RS03040 | -
Dipeptide transport via ABC system (gly-glu) | H2O [cytosol] + ATP [cytosol] + gly-glu-L [extracellular space] => ADP [cytosol] + Phosphate [cytosol] + H+ [cytosol] + gly-glu-L [cytosol] | several | - | (HR49_RS09185 and HR49_RS05965 and HR49_RS15125 and HR49_RS03870 and HR49_RS18840 and HR49_RS21415 and HR49_RS14825 and HR49_RS13040 and HR49_RS15525 and HR49_RS18860 and HR49_RS05840) or (HR49_RS18850 and HR49_RS14835 and opp3C and HR49_RS13050 and HR49_RS18830) or (HR49_RS18835 and HR49_RS13045 and HR49_RS09180 and HR49_RS05970 and HR49_RS21420 and HR49_RS03865 and HR49_RS15530 and HR49_RS15130 and HR49_RS05835 and HR49_RS18865 and HR49_RS14830) or (HR49_RS05820 and HR49_RS21435 and HR49_RS03875 and HR49_RS15515 and HR49_RS19935 and HR49_RS15115) or (HR49_RS18845 and HR49_RS02825 and HR49_RS18820 and HR49_RS14845 and HR49_RS05985 and HR49_RS13060 and HR49_RS09165) | -
L-valine transport in via proton symport | H+ [extracellular space] + L-Valine [extracellular space] <=> H+ [cytosol] + L-Valine [cytosol] | several | - | brnQ and brnQ and brnQ | -
oligopeptide-transporting ATPase | H2O [cytosol] + ATP [cytosol] + Ala-Gln [extracellular space] => ADP [cytosol] + Phosphate [cytosol] + H+ [cytosol] + Ala-Gln [cytosol] | several | 3.6.3.23, 3.A.1.5.- | (HR49_RS09185 and HR49_RS05965 and HR49_RS15125 and HR49_RS03870 and HR49_RS18840 and HR49_RS21415 and HR49_RS14825 and HR49_RS13040 and HR49_RS18860 and HR49_RS15525 and HR49_RS05840) or (HR49_RS18850 and opp3C and HR49_RS14835 and HR49_RS13050 and HR49_RS18830) or (HR49_RS13045 and HR49_RS18835 and HR49_RS09180 and HR49_RS05970 and HR49_RS18865 and HR49_RS21420 and HR49_RS03865 and HR49_RS15130 and HR49_RS05835 and HR49_RS15530 and HR49_RS14830) or (HR49_RS05820 and HR49_RS21435 and HR49_RS03875 and HR49_RS15515 and HR49_RS19935 and HR49_RS15115) or (HR49_RS18845 and HR49_RS02825 and HR49_RS18820 and HR49_RS14845 and HR49_RS05985 and HR49_RS13060 and HR49_RS09165) | -
Uracil permease | H+ [extracellular space] + Uracil [extracellular space] <=> H+ [cytosol] + Uracil [cytosol] | several | 2.A.40.-.- | HR49_RS14595 or HR49_RS18915 | -
Dipeptide transport via ABC system (met-ala) | H2O [cytosol] + ATP [cytosol] + met-L-ala-L [extracellular space] => ADP [cytosol] + Phosphate [cytosol] + H+ [cytosol] + met-L-ala-L [cytosol] | several | 3.A.1.5.- | (HR49_RS05965 and HR49_RS09185 and HR49_RS15125 and HR49_RS03870 and HR49_RS18840 and HR49_RS14825 and HR49_RS21415 and HR49_RS18860 and HR49_RS15525 and HR49_RS13040 and HR49_RS05840) or (HR49_RS18850 and opp3C and HR49_RS14835 and HR49_RS13050 and HR49_RS18830) or (HR49_RS13045 and HR49_RS18835 and HR49_RS09180 and HR49_RS05970 and HR49_RS18865 and HR49_RS21420 and HR49_RS03865 and HR49_RS15130 and HR49_RS05835 and HR49_RS15530 and HR49_RS14830) or (HR49_RS05820 and HR49_RS21435 and HR49_RS03875 and HR49_RS15515 and HR49_RS19935 and HR49_RS15115) or (HR49_RS18845 and HR49_RS02825 and HR49_RS18820 and HR49_RS14845 and HR49_RS05985 and HR49_RS13060 and HR49_RS09165) | -
Dipeptide transport via ABC system (gly-asn) | H2O [cytosol] + ATP [cytosol] + gly-asn-L [extracellular space] => ADP [cytosol] + Phosphate [cytosol] + H+ [cytosol] + gly-asn-L [cytosol] | several | 3.A.1.5.- | (HR49_RS09185 and HR49_RS05965 and HR49_RS15125 and HR49_RS03870 and HR49_RS18840 and HR49_RS21415 and HR49_RS14825 and HR49_RS13040 and HR49_RS15525 and HR49_RS18860 and HR49_RS05840) or (HR49_RS18850 and opp3C and HR49_RS14835 and HR49_RS13050 and HR49_RS18830) or (HR49_RS13045 and HR49_RS18835 and HR49_RS09180 and HR49_RS05970 and HR49_RS18865 and HR49_RS21420 and HR49_RS03865 and HR49_RS15130 and HR49_RS05835 and HR49_RS15530 and HR49_RS14830) or (HR49_RS05820 and HR49_RS21435 and HR49_RS03875 and HR49_RS15515 and HR49_RS19935 and HR49_RS15115) or (HR49_RS18845 and HR49_RS02825 and HR49_RS18820 and HR49_RS14845 and HR49_RS05985 and HR49_RS13060 and HR49_RS09165) | -
oligopeptide-transporting ATPase | H2O [cytosol] + ATP [cytosol] + Ala-His [extracellular space] => ADP [cytosol] + Phosphate [cytosol] + H+ [cytosol] + Ala-His [cytosol] | several | 3.6.3.23, 3.A.1.5.- | (HR49_RS09185 and HR49_RS05965 and HR49_RS15125 and HR49_RS03870 and HR49_RS18840 and HR49_RS21415 and HR49_RS14825 and HR49_RS13040 and HR49_RS18860 and HR49_RS15525 and HR49_RS05840) or (HR49_RS18850 and HR49_RS14835 and opp3C and HR49_RS13050 and HR49_RS18830) or (HR49_RS13045 and HR49_RS18835 and HR49_RS09180 and HR49_RS05970 and HR49_RS18865 and HR49_RS21420 and HR49_RS03865 and HR49_RS15130 and HR49_RS05835 and HR49_RS15530 and HR49_RS14830) or (HR49_RS05820 and HR49_RS21435 and HR49_RS03875 and HR49_RS15515 and HR49_RS19935 and HR49_RS15115) or (HR49_RS18845 and HR49_RS02825 and HR49_RS18820 and HR49_RS14845 and HR49_RS05985 and HR49_RS13060 and HR49_RS09165) | -
PHEt6 | L-Phenylalanine [extracellular space] + H+ [extracellular space] <=> L-Phenylalanine [cytosol] + H+ [cytosol] | several | 2.A.3.1.- | HR49_RS11605 | -
Maltose permease MAL31 | H+ [extracellular space] + L-Malate [extracellular space] <=> H+ [cytosol] + L-Malate [cytosol] | several | 2.A.56.-.- | HR49_RS19475 | -
CO2 transporter via diffusion | CO2 [extracellular space] <=> CO2 [cytosol] | several | - | - | -
chlorideion transport out via diffusion | Cl- [extracellular space] => Cl- [cytosol] | several | - | - | -
Copper transport via ABC system | H2O [cytosol] + ATP [cytosol] + Cu2+ [extracellular space] => ADP [cytosol] + Phosphate [cytosol] + Cu2+ [cytosol] + H+ [cytosol] | several | - | HR49_RS01300 and HR49_RS02520 and HR49_RS23705 and HR49_RS01335 and HR49_RS03785 | -
Copper-transporting ATPase | H2O [cytosol] + ATP [cytosol] + Cu2+ [cytosol] => ADP [cytosol] + Phosphate [cytosol] + Cu2+ [extracellular space] + H+ [cytosol] | several | 3.6.3.-, 3.6.3.4, 3.A.3.-.- | HR49_RS01300 and HR49_RS02520 and HR49_RS23705 and HR49_RS01335 and HR49_RS03785 | -
Mg2+-importing ATPase | H2O [cytosol] + ATP [cytosol] + Mg [extracellular space] => ADP [cytosol] + Phosphate [cytosol] + H+ [cytosol] + Mg [cytosol] | several | 3.6.3.2, 7.2.2.m | - | -
magnesium transport in/out via permease (no H+) | Mg [cytosol] <=> Mg [extracellular space] | several | 1.A.35.-.- | corA and corA | -
EX_pro_L_e | L-Proline [cytosol] <=> L-Proline [extracellular space] | several | - | HR49_RS10010 and HR49_RS08755 | -
L-proline transport in via proton symport | H+ [extracellular space] + L-Proline [extracellular space] <=> H+ [cytosol] + L-Proline [cytosol] | several | - | HR49_RS10010 and HR49_RS08755 | -

Genes: HR49_RS05935, HR49_RS08070, HR49_RS19475, HR49_RS21480, HR49_RS21490, HR49_RS05070, HR49_RS05065, HR49_RS01300, HR49_RS02520, HR49_RS23705, HR49_RS01335, HR49_RS03785, HR49_RS08770, HR49_RS02000, HR49_RS09185, HR49_RS05965, HR49_RS15125, HR49_RS03870, HR49_RS18840, HR49_RS21415, HR49_RS14825, HR49_RS13040, HR49_RS18860, HR49_RS15525, HR49_RS05840, HR49_RS18850, HR49_RS14835, opp3C, HR49_RS13050, HR49_RS18830, HR49_RS18835, HR49_RS13045, HR49_RS09180, HR49_RS05970, HR49_RS21420, HR49_RS03865, HR49_RS15530, HR49_RS15130, HR49_RS05835, HR49_RS18865, HR49_RS14830, HR49_RS05820, HR49_RS21435, HR49_RS03875, HR49_RS15515, HR49_RS19935, HR49_RS15115, HR49_RS18845, HR49_RS02825, HR49_RS18820, HR49_RS14845, HR49_RS05985, HR49_RS13060, HR49_RS09165, HR49_RS02305, HR49_RS14485, ptsP, qoxD, qoxA, qoxB, qoxC, brnQ, HR49_RS19635, HR49_RS03160, HR49_RS21450, HR49_RS03495, HR49_RS03490, HR49_RS06720, HR49_RS07755, HR49_RS17140, HR49_RS18715, HR49_RS17855, HR49_RS17485, HR49_RS17490, HR49_RS14790, HR49_RS17495, HR49_RS19845, HR49_RS22530, HR49_RS17450, HR49_RS14595, HR49_RS16115, HR49_RS17580, HR49_RS17230, HR49_RS21170, HR49_RS21175, HR49_RS12990, HR49_RS02920, HR49_RS06205, HR49_RS02215, HR49_RS03035, HR49_RS21180, HR49_RS02930, HR49_RS02925, HR49_RS03040, HR49_RS02250, HR49_RS05900, HR49_RS02765, HR49_RS14870, HR49_RS23720, HR49_RS04350, HR49_RS11605, HR49_RS10010, HR49_RS08755, HR49_RS23035, HR49_RS23060, nhaC, corA, eutH, HR49_RS03335, HR49_RS05320, HR49_RS15740, HR49_RS05925, HR49_RS19195, HR49_RS19200, ctaD, coxB, HR49_RS09120, HR49_RS14390, HR49_RS09745, HR49_RS09760, HR49_RS09750, HR49_RS09755, HR49_RS18915, qcrB, HR49_RS16515, HR49_RS16525